Path2Models BMID000000141668: Valine, leucine and isoleucine biosynthesis
Organism: Cellulophaga algicola (strain DSM 14237 / IC166 / ACAM 630)
25 reactions and 24 genes.
The model assigns no subsystems; reactions are grouped by the KEGG pathway of their KEGG reaction, so a group may be only a fragment of its pathway. Arrows are two-way because the pipeline did not curate directions.

- H2O + citraconate(2-) <-> D-erythro-3-methylmalate(2-) in the intracellular. R03898 (EC 4.2.1.35), encoded by Celal_3692 or Celal_3694. KEGG R03898.
- NADH(2-) + CO(2) + 2-oxobutanoate <-> D-erythro-3-methylmalate(2-) + NAD(+) in the intracellular. (2R,3S)-3-methylmalate:NAD+ oxidoreductase (EC 1.1.1.85, 1.1.1.n5), encoded by Celal_3378 or Celal_3690. KEGG R00994.
- H(+) + NADH(2-) + (2S)-2-isopropyl-3-oxosuccinate(2-) <-> NAD(+) + (2R,3S)-3-isopropylmalate(2-) in the intracellular. 3-Isopropylmalate:NAD+ oxidoreductase (EC 1.1.1.85), encoded by Celal_3378 or Celal_3690 or MetaCyc_GHJ1_3434_MONOMER or MetaCyc_GHJ1_3749_MONOMER. KEGG R04426.
- (2R,3S)-3-isopropylmalate(2-) <-> 2-isopropylmaleate(2-) + H2O in the intracellular. 3-Isopropylmalate hydro-lyase (EC 4.2.1.33), encoded by Celal_3692 or Celal_3694 or MetaCyc_GHJ1_3751_MONOMER or MetaCyc_GHJ1_3753_MONOMER. KEGG R04001.
- (2S)-2-isopropylmalate(2-) <-> 2-isopropylmaleate(2-) + H2O in the intracellular. 2-Isopropylmalate hydro-lyase (EC 4.2.1.33), encoded by Celal_3692 or Celal_3694 or MetaCyc_GHJ1_3751_MONOMER or MetaCyc_GHJ1_3753_MONOMER. KEGG R03968.
- H(+) + NADH(2-) + NH4(+) + 4-methyl-2-oxopentanoate <-> L-leucine zwitterion + H2O + NAD(+) in the intracellular. L-leucine:NAD+ oxidoreductase (deaminating) (EC 1.4.1.9), encoded by Celal_0376 or Celal_3333. KEGG R01088.
- 4-methyl-2-oxopentanoate + L-glutamate <-> L-leucine zwitterion + 2-oxoglutarate in the intracellular. L-Leucine:2-oxoglutarate aminotransferase (EC 2.6.1.42, 2.6.1.6, 2.6.1.67), encoded by Celal_0376 or Celal_3333 or MetaCyc_GHJ1_381_MONOMER. KEGG R01090.
- 3-methyl-2-oxobutanoate + L-glutamate <-> L-valine zwitterion + 2-oxoglutarate in the intracellular. L-Valine:2-oxoglutarate aminotransferase (EC 2.6.1.42, 2.6.1.6), encoded by Celal_0376 or Celal_3333 or MetaCyc_GHJ1_381_MONOMER. KEGG R01214.
- 2-oxoglutarate + L-isoleucine zwitterion <-> (S)-3-methyl-2-oxovalerate + L-glutamate in the intracellular. L-Isoleucine:2-oxoglutarate aminotransferase (EC 2.6.1.42, 2.6.1.67), encoded by Celal_0376 or Celal_3333 or MetaCyc_GHJ1_381_MONOMER. KEGG R02199.
- H2O + (S)-3-methyl-2-oxovalerate <-> (2R,3R)-2,3-dihydroxy-3-methylpentanoate in the intracellular. (R)-2,3-Dihydroxy-3-methylpentanoate hydro-lyase (EC 4.2.1.9), encoded by Celal_3660 or MetaCyc_GHJ1_3718_MONOMER. KEGG R05070.
- H(+) + (R)-3-hydroxy-3-methyl-2-oxopentanoate + NADPH <-> (2R,3R)-2,3-dihydroxy-3-methylpentanoate + NADP(+) in the intracellular. (R)-2,3-Dihydroxy-3-methylpentanoate:NADP+ oxidoreductase (isomerizing) (EC 1.1.1.86), encoded by Celal_3664. KEGG R05068.
- H(+) + 3-hydroxy-3-methyl-2-oxobutanoate + NADPH <-> NADP(+) + 2,3-dihydroxy-3-methylbutanoate in the intracellular. (R)-2,3-Dihydroxy-3-methylbutanoate:NADP+ oxidoreductase (isomerizing) (EC 1.1.1.86), encoded by Celal_3664. KEGG R04440.
- 2,3-dihydroxy-3-methylbutanoate <-> H2O + 3-methyl-2-oxobutanoate in the intracellular. 2,3-Dihydroxy-3-methylbutanoate hydro-lyase (EC 4.2.1.9), encoded by Celal_3660 or MetaCyc_GHJ1_3718_MONOMER. KEGG R01209, R04441.
- H2O + acetyl-CoA(4-) + 3-methyl-2-oxobutanoate <-> H(+) + CoA + (2S)-2-isopropylmalate(2-) in the intracellular. acetyl-CoA:3-methyl-2-oxobutanoate C-acetyltransferase (thioester-hydrolysing, carboxymethyl-forming) (EC 2.3.3.13, 4.1.3.12), encoded by Celal_3379 or MetaCyc_GHJ1_3435_MONOMER. KEGG R01213.
- 3-methyl-2-oxobutanoate + L-alanine zwitterion <-> L-valine zwitterion + pyruvate in the intracellular. L-Valine:pyruvate aminotransferase (EC 2.6.1.66), encoded by Celal_0376 or Celal_3333. KEGG R01215.
- H2O + acetyl-CoA(4-) + pyruvate <-> H(+) + CoA + D-citramalate(2-) in the intracellular. R07399 (EC 2.3.1.182), encoded by Celal_3691 or MetaCyc_GHJ1_3750_MONOMER. KEGG R07399.
- H2O + citraconate(2-) <-> D-citramalate(2-) in the intracellular. (R)-2-Methylmalate hydro-lyase (EC 4.2.1.35), encoded by Celal_3692 or Celal_3694. KEGG R03896.
- H(+) + 2-oxobutanoate + pyruvate <-> (S)-2-hydroxy-2-ethyl-3-oxobutanoate + CO(2) in the intracellular. pyruvate:2-oxobutanoate acetaldehydetransferase (decarboxylating) (EC 2.2.1.6, 4.1.3.18), encoded by Celal_3661 or Celal_3663 or MetaCyc_GHJ1_3721_MONOMER or MetaCyc_GHJ1_3719_MONOMER. KEGG R08648.
- (S)-2-hydroxy-2-ethyl-3-oxobutanoate <-> (R)-3-hydroxy-3-methyl-2-oxopentanoate in the intracellular. (S)-2-Aceto-2-hydroxybutanoate:NADP+ oxidoreductase (isomerizing) (EC 1.1.1.86, 5.4.99.3), encoded by Celal_3664. KEGG R05069.
- H(+) + 2 pyruvate <-> CO(2) + 2-acetyllactate in the intracellular. pyruvate:pyruvate acetaldehydetransferase (decarboxylating) (EC 2.2.1.6, 4.1.3.18), encoded by Celal_3661 or Celal_3663 or MetaCyc_GHJ1_3721_MONOMER or MetaCyc_GHJ1_3719_MONOMER. KEGG R00006, R00226.
- 3-hydroxy-3-methyl-2-oxobutanoate <-> 2-acetyllactate in the intracellular. 2-Acetolactate methylmutase (EC 1.1.1.86, 5.4.99.3), encoded by Celal_3664. KEGG R03052, R05071.
- H(+) + (2S)-2-isopropyl-3-oxosuccinate(2-) <-> CO(2) + 4-methyl-2-oxopentanoate in the intracellular. R01652 (EC 1.1.1.85), encoded by Celal_3378 or Celal_3690. KEGG R01652.
- H(+) + NADH(2-) + NH4(+) + 3-methyl-2-oxobutanoate <-> L-valine zwitterion + H2O + NAD(+) in the intracellular. L-Valine:NAD+ oxidoreductase(deaminating) (EC 1.4.1.23, 1.4.1.9), encoded by Celal_0376 or Celal_3333. KEGG R01434.
- H2O + L-isoleucine zwitterion + NAD(+) <-> H(+) + NADH(2-) + NH4(+) + (S)-3-methyl-2-oxovalerate in the intracellular. L-Isoleucine:NAD+ oxidoreductase(deaminating) (EC 1.4.1.9), encoded by Celal_0376 or Celal_3333. KEGG R02196.
- NH4(+) + 2-oxobutanoate <-> L-threonine zwitterion in the intracellular. L-threonine ammonia-lyase (2-oxobutanoate-forming) (EC 4.3.1.19), encoded by Celal_3666 or MetaCyc_GHJ1_3724_MONOMER. KEGG R00996.

Genes: Celal_3666, MetaCyc_GHJ1_3724_MONOMER, Celal_0376, Celal_3333, MetaCyc_GHJ1_381_MONOMER, Celal_3691, MetaCyc_GHJ1_3750_MONOMER, Celal_3692, Celal_3694, Celal_3378, Celal_3690, Celal_3664, MetaCyc_GHJ1_3751_MONOMER, MetaCyc_GHJ1_3753_MONOMER, MetaCyc_GHJ1_3434_MONOMER, MetaCyc_GHJ1_3749_MONOMER, Celal_3379, MetaCyc_GHJ1_3435_MONOMER, Celal_3660, MetaCyc_GHJ1_3718_MONOMER, Celal_3661, Celal_3663, MetaCyc_GHJ1_3721_MONOMER, MetaCyc_GHJ1_3719_MONOMER